Transport, Inner Membrane in Faecalibacterium prausnitzii
Subsystem of Faecalibacterium prausnitzii A2-165 (manuelgloeckler/ncmw), a genome-scale metabolic model of Faecalibacterium prausnitzii. It holds 5 reactions and 2 genes.

- ATP_C10H16N5O13P3 [cytosol] + H2O_H2O [cytosol] + sn-Glycero-3-phosphocholine_C8H20NO6P [extraorganism] -> ADP_C10H15N5O10P2 [cytosol] + H+ [cytosol] + Phosphate_H3O4P [cytosol] + sn-Glycero-3-phosphocholine_C8H20NO6P [cytosol]. sn-glycerol-3-phosphocholine transport via ABC system (periplasm), encoded by FAEPRAA2165_00738 and FAEPRAA2165_03113.
- ATP_C10H16N5O13P3 [cytosol] + H2O_H2O [cytosol] + sn-Glycero-3-phosphoethanolamine_C5H14NO6P [extraorganism] -> ADP_C10H15N5O10P2 [cytosol] + H+ [cytosol] + Phosphate_H3O4P [cytosol] + sn-Glycero-3-phosphoethanolamine_C5H14NO6P [cytosol]. sn-glycerol-3-phosphoethanolamine transport via ABC system (periplasm), encoded by FAEPRAA2165_00738 and FAEPRAA2165_03113.
- ATP_C10H16N5O13P3 [cytosol] + H2O_H2O [cytosol] + Glycerophosphoglycerol_C6H15O8P [extraorganism] -> ADP_C10H15N5O10P2 [cytosol] + H+ [cytosol] + Phosphate_H3O4P [cytosol] + Glycerophosphoglycerol_C6H15O8P [cytosol]. sn-glycerol-3-phosphoglycerol transport via ABC system (periplasm), encoded by FAEPRAA2165_00738 and FAEPRAA2165_03113.
- ATP_C10H16N5O13P3 [cytosol] + H2O_H2O [cytosol] + sn-Glycero-3-phospho-1-inositol_C9H19O11P [extraorganism] -> ADP_C10H15N5O10P2 [cytosol] + H+ [cytosol] + Phosphate_H3O4P [cytosol] + sn-Glycero-3-phospho-1-inositol_C9H19O11P [cytosol]. sn-glycerol-3-phosphoethanolamine transport via ABC system (periplasm), encoded by FAEPRAA2165_00738 and FAEPRAA2165_03113.
- ATP_C10H16N5O13P3 [cytosol] + H2O_H2O [cytosol] + Glycerophosphoserine_C6H13NO8P [extraorganism] -> ADP_C10H15N5O10P2 [cytosol] + H+ [cytosol] + Phosphate_H3O4P [cytosol] + Glycerophosphoserine_C6H13NO8P [cytosol]. sn-glycerol-3-phosphoserine transport via ABC system (periplasm), encoded by FAEPRAA2165_00738 and FAEPRAA2165_03113.